AGORA2 Acinetobacter baumannii WC A 92: Purine catabolism
Organism: Acinetobacter baumannii WC A 92
13 reactions and 13 genes.

reaction | equation | compartment | EC | gene rule | PMID
5aizc decarboxylase | 5-amino-1-(5-phospho-D-ribosyl)imidazole-4-carboxylate + H+ -> 5-amino-1-(5-phospho-D-ribosyl)imidazole + CO2 | cytosol | 4.1.1.21 | (ACINWCA92_RS10920 and ACINWCA92_RS10915) or ACINWCA92_RS10920 or ACINWCA92_RS10915 | -
Adenosine Deaminase | Adenosine + H2O + H+ -> Inosine + Ammonium | cytosol | 3.5.4.4 | ACINWCA92_RS05170 or ACINWCA92_RS19850 | -
Purine-Nucleoside Phosphorylase (Inosine) | Inosine + phosphate <-> Hypoxanthine + alpha-D-Ribose 1-phosphate | cytosol | 2.4.2.1, 2.4.2.15 | ACINWCA92_RS06215 | -
Purine-Nucleoside Phosphorylase (Deoxyinosine) | Deoxyinosine + phosphate <-> 2-Deoxy-D-ribose 1-phosphate + Hypoxanthine | cytosol | 2.4.2.1, 2.4.2.4 | ACINWCA92_RS06215 | -
Purine-Nucleoside Phosphorylase (Deoxyadenosine) | 2-deoxyadenosine + phosphate <-> 2-Deoxy-D-ribose 1-phosphate + Adenine | cytosol | 2.4.2.1 | ACINWCA92_RS06215 | -
Purine-Nucleoside Phosphorylase (Deoxyguanosine) | Deoxyguanosine + phosphate <-> 2-Deoxy-D-ribose 1-phosphate + Guanine | cytosol | 2.4.2.1, 2.4.2.4 | ACINWCA92_RS06215 | -
Guanine Deaminase | Guanine + H2O + H+ -> Ammonium + Xanthine | cytosol | 3.5.4.3 | ACINWCA92_RS10870 | -
xanthine phosphoribosyltransferase | 5-Phospho-alpha-D-ribose 1-diphosphate + Xanthine -> Diphosphate + Xanthosine 5-phosphate | cytosol | 2.4.2.22, 2.4.2.8 | ACINWCA92_RS10860 or ACINWCA92_RS16895 | -
Xanthine:NAD+ Oxidoreductase | H2O + NAD+ + Xanthine -> H+ + NADH + Urate | cytosol | 1.17.1.4 | ACINWCA92_RS16720 and ACINWCA92_RS16715 and ACINWCA92_RS16720 | -
Purine-Nucleoside Phosphorylase (Guanosine) | Guanosine + phosphate <-> Guanine + alpha-D-Ribose 1-phosphate | cytosol | 2.4.2.1, 2.4.2.15 | ACINWCA92_RS06215 | -
Allantoate amidinohydrolase | allantoate + H2O <-> (-)-Ureidoglycolate + Urea | cytosol | 3.5.3.4 | ACINWCA92_RS18350 | -
(S)(+)-Allantoin racemase | Allantoin <-> (R)-Allantoin | cytosol | - | ACINWCA92_RS07685 | -
5-Nucleotidase (IMP) | H2O + IMP -> Inosine + phosphate | cytosol | 3.1.3.5, 3.1.3.99 | ACINWCA92_RS19815 | -

Genes: ACINWCA92_RS10920, ACINWCA92_RS10915, ACINWCA92_RS05170, ACINWCA92_RS19850, ACINWCA92_RS18350, ACINWCA92_RS07685, ACINWCA92_RS10870, ACINWCA92_RS19815, ACINWCA92_RS06215, ACINWCA92_RS10860, ACINWCA92_RS16895, ACINWCA92_RS16720, ACINWCA92_RS16715